AGORA2 Streptococcus gallolyticus UCN34: Flavonoid, isoflavonoid, and polyphenol metabolism
Organism: Streptococcus gallolyticus UCN34
16 reactions and 18 genes.

reaction | equation | compartment | EC | gene rule | PMID
AMZMT: S-Adenosyl-L-methionine:zymosterol C-methyltransferase | S-Adenosyl-L-methionine + zymosterol <=> S-Adenosyl-L-homocysteine + Fecosterol + H+ | cytosol | - | GALLO_RS06590 or FOC63_RS10590 [WP_009854362.1] | -
CARTNLMT: S-Adenosyl-L-methionine: Cycloartenol Methyltransferase | S-Adenosyl-L-methionine + Cycloartenol <=> 24-Methylenecycloartanol + S-Adenosyl-L-homocysteine + H+ | cytosol | - | FOC63_RS10590 [WP_009854362.1] or GALLO_RS06590 | -
MDHHTMT: S-adenosyl-L-methionine:16-methoxy-2,3-dihydro-3-hydroxytabersonine N-methyltransferase | 16-Methoxy-2,3-dihydro-3-hydroxytabersonine + S-Adenosyl-L-methionine <=> S-Adenosyl-L-homocysteine + Deacetoxyvindoline + H+ | cytosol | - | GALLO_RS00980 or panB [WP_009853298.1] | -
HCCOAHCLT: hydroxycinnamoyl-CoA:anthocyanidin 3,5-diglucoside 5-O-glucoside-6-O-hydroxycinnamoyltransferase | Caffeoyl-CoA + Pelargonidin 3,5-di-beta-D-glucoside <=> CoA + H+ + Pelargonidin 3-glucoside 5-caffeoylglucoside | cytosol | - | GALLO_RS08885 | -
HCCOAHCMLT: hydroxycinnamoyl-CoA:anthocyanidin 3,5-diglucoside 5-O-glucoside-6-O-hydroxycinnamoyltransferase | Caffeoyl-CoA + Delphinidin 3,5-diglucoside <=> CoA + Delphinidin 3-glucoside 5-caffoyl-glucoside + H+ | cytosol | - | GALLO_RS08885 | -
HCCOAHCT: hydroxycinnamoyl-CoA:anthocyanidin 3,5-diglucoside 5-O-glucoside-6-O-hydroxycinnamoyltransferase | 4-coumaroyl-CoA(4-) + Pelargonidin 3,5-di-beta-D-glucoside <=> Pelargonidin 3-O-beta-D-glucoside 5-O-(6-coumaroyl-beta-D-glucoside) + CoA | cytosol | - | GALLO_RS08885 | -
HCLCOAHCT: hydroxycinnamoyl-CoA:anthocyanidin 3,5-diglucoside 5-O-glucoside-6-O-hydroxycinnamoyltransferase | 4-coumaroyl-CoA(4-) + Delphinidin 3,5-diglucoside <=> Delphinidin 3-O-beta-D-glucoside 5-O-(6-coumaroyl-beta-D-glucoside) + CoA | cytosol | - | GALLO_RS08885 | -
HCMLCOAHCLT: hydroxycinnamoyl-CoA:anthocyanidin 3,5-diglucoside 5-O-glucoside-6-O-hydroxycinnamoyltransferase | Caffeoyl-CoA + Cyanin <=> Cyanidin 3-glucoside 5-caffeoylglucoside + CoA + H+ | cytosol | - | GALLO_RS08885 | -
HCMLCOAHCT: hydroxycinnamoyl-CoA:anthocyanidin 3,5-diglucoside 5-O-glucoside-6-O-hydroxycinnamoyltransferase | 4-coumaroyl-CoA(4-) + Cyanin <=> Cyanidin 3-O-beta-D-glucoside 5-O-(6-coumaroyl-beta-D-glucoside) + CoA | cytosol | - | GALLO_RS08885 | -
MNDLTOR: (R)-mandelate:NAD+ 2-oxidoreductase | NAD+ + (R)-Mandelate <=> Benzoylformate + H+ + NADH | cytosol | - | FOC63_RS09875 [WP_009854221.1] or GALLO_RS05860 | -
RCTRNLOR: (R)-(+)-Citronellal:NAD+ Oxidoreductase | H2O + NAD+ + (R)-(+)-Citronellal <=> Citronellate + 2 H+ + NADH | cytosol | - | FOC63_RS09875 [WP_009854221.1] or GALLO_RS05860 | -
SCTRNLOR: (S)-(-)-Citronellal:NAD+ Oxidoreductase | H2O + NAD+ + (S)-3,7-Dimethyloct-6-enal <=> Citronellate + 2 H+ + NADH | cytosol | - | FOC63_RS09875 [WP_009854221.1] or GALLO_RS05860 | -
TMCOR: thiomorpholine-3-carboxylate:NADP+ 5,6-oxidoreductase | NADP+ + Thiomorpholine 3-carboxylate <=> 3,4-Dehydrothiomorpholine-3-carboxylate + H+ + NADPH | cytosol | - | WP_012961836.1 or FOC63_RS08760 [WP_009854008.1] or FOC63_RS05205 [WP_009853344.1] or WP_012962469.1 | -
TMRPNCOR: thiomorpholine-3-carboxylate:NAD+ 5,6-oxidoreductase | NAD+ + Thiomorpholine 3-carboxylate <=> 3,4-Dehydrothiomorpholine-3-carboxylate + H+ + NADH | cytosol | - | WP_012962469.1 or FOC63_RS05205 [WP_009853344.1] or FOC63_RS08760 [WP_009854008.1] or WP_012961836.1 | -
VXNTHNNI: violaxanthin-neoxanthin isomerase (epoxide-opening) | Violaxanthin <=> Neoxanthin | cytosol | - | WP_012961920.1 or FOC63_RS05365 [WP_009853368.1] or FOC63_RS07370 [WP_009853732.1] or FOC63_RS00615 [WP_009854613.1] or WP_012961921.1 or WP_012961919.1 or GALLO_RS03530 | -
VXTHNNXI: violaxanthin-neoxanthin isomerase (epoxide-opening) | 9-cis-Neoxanthin <=> 9-cis-Violaxanthin | cytosol | - | FOC63_RS07370 [WP_009853732.1] or WP_012961920.1 or FOC63_RS05365 [WP_009853368.1] or WP_012961921.1 or GALLO_RS03530 or WP_012961919.1 or FOC63_RS00615 [WP_009854613.1] | -

Genes: GALLO_RS06590, FOC63_RS10590, GALLO_RS08885, GALLO_RS00980, panB, FOC63_RS09875, GALLO_RS05860, WP_012961836.1, FOC63_RS08760, FOC63_RS05205, WP_012962469.1, WP_012961920.1, FOC63_RS05365, FOC63_RS07370, FOC63_RS00615, WP_012961921.1, WP_012961919.1, GALLO_RS03530